Purine and Pyrimidine Biosynthesis in Escherichia coli str. K-12 substr. MG1655
Subsystem of eco_can_v2 (matthewmoore1/Limonene-Project), a genome-scale metabolic model of Escherichia coli str. K-12 substr. MG1655. It holds 25 reactions and 22 genes.
The model file names no subsystems; reactions are grouped by the subsystem or pathway that their identifiers have in BiGG, VMH, KEGG or MetaCyc, so a group may be only a fragment of its pathway.

1. phosphoribosylaminoimidazole carboxylase (mutase rxn) (AIRC3), EC 5.4.99.18
   5-amino-1-(5-phospho-D-ribosyl)imidazole-4-carboxylate <=> 5-phosphoribosyl-5-carboxyaminoimidazole  (cytoplasm)
   Genes: purE [b0523]

2. aspartate carbamoyltransferase (ASPCT), EC 2.1.3.2
   L-Aspartate + Carbamoyl phosphate => N-Carbamoyl-L-aspartate + H+ + Phosphate  (cytoplasm)
   Genes: (pyrI [b4244] and pyrB [b4245]) or pyrB [b4245]

3. dihydroorotase (DHORTS), EC 3.5.2.3
   (S)-Dihydroorotate + H2O <=> N-Carbamoyl-L-aspartate + H+  (cytoplasm)
   Genes: pyrC [b1062]

4. CTP synthase (glutamine) (CTPS2), EC 6.3.4.2
   ATP + L-Glutamine + H2O + UTP => ADP + CTP + L-Glutamate + 2 H+ + Phosphate  (cytoplasm)
   Genes: pyrG [b2780]

5. dihydoorotic acid dehydrogenase (quinone8) (DHORD2)
   (S)-Dihydroorotate + Ubiquinone-8 => Orotate + Ubiquinol-8  (cytoplasm)
   Genes: pyrD [b0945]

6. orotate phosphoribosyltransferase (ORPT), EC 2.4.2.10
   Orotidine 5'-phosphate + Diphosphate <=> Orotate + 5-Phospho-alpha-D-ribose 1-diphosphate  (cytoplasm)
   Genes: pyrE [b3642]

7. glutamine phosphoribosyldiphosphate amidotransferase (GLUPRT), EC 2.4.2.14
   L-Glutamine + H2O + 5-Phospho-alpha-D-ribose 1-diphosphate => L-Glutamate + Diphosphate + 5-Phospho-beta-D-ribosylamine  (cytoplasm)
   Genes: purF [b2312]

8. phosphoribosylglycinamide synthase (PRAGSr), EC 6.3.4.13
   ATP + Glycine + 5-Phospho-beta-D-ribosylamine <=> ADP + N1-(5-Phospho-D-ribosyl)glycinamide + H+ + Phosphate  (cytoplasm)
   Genes: purD [b4005]

9. phosphoribosylglycinamide formyltransferase (GARFT), EC 2.1.2.2
   10-Formyltetrahydrofolate + N1-(5-Phospho-D-ribosyl)glycinamide <=> N2-Formyl-N1-(5-phospho-D-ribosyl)glycinamide + H+ + 5,6,7,8-Tetrahydrofolate  (cytoplasm)
   Genes: purN [b2500]

10. phosphoribosylformylglycinamidine synthase (PRFGS), EC 6.3.5.3
   ATP + N2-Formyl-N1-(5-phospho-D-ribosyl)glycinamide + L-Glutamine + H2O => ADP + 2-(Formamido)-N1-(5-phospho-D-ribosyl)acetamidine + L-Glutamate + H+ + Phosphate  (cytoplasm)
   Genes: purL [b2557]

11. phosphoribosylaminoimidazole synthase (PRAIS), EC 6.3.3.1
   ATP + 2-(Formamido)-N1-(5-phospho-D-ribosyl)acetamidine => ADP + 5-amino-1-(5-phospho-D-ribosyl)imidazole + 2 H+ + Phosphate  (cytoplasm)
   Genes: purM [b2499]

12. phosphoribosylaminoimidazole carboxylase (AIRC2), EC 6.3.4.18
   5-amino-1-(5-phospho-D-ribosyl)imidazole + ATP + Bicarbonate => 5-phosphoribosyl-5-carboxyaminoimidazole + ADP + H+ + Phosphate  (cytoplasm)
   Genes: purK [b0522]

13. phosphoribosylaminoimidazolecarboxamide formyltransferase (AICART), EC 2.1.2.3
   10-Formyltetrahydrofolate + 5-Amino-1-(5-Phospho-D-ribosyl)imidazole-4-carboxamide <=> 5-Formamido-1-(5-phospho-D-ribosyl)imidazole-4-carboxamide + 5,6,7,8-Tetrahydrofolate  (cytoplasm)
   Genes: purH [b4006]

14. IMP cyclohydrolase (IMPC), EC 2.1.2.3, 3.5.4.10
   H2O + IMP <=> 5-Formamido-1-(5-phospho-D-ribosyl)imidazole-4-carboxamide  (cytoplasm)
   Genes: purH [b4006]

15. GAR transformylase-T (GART), EC 2.1.2, 2.1.2.-
   ATP + Formate + N1-(5-Phospho-D-ribosyl)glycinamide => ADP + N2-Formyl-N1-(5-phospho-D-ribosyl)glycinamide + H+ + Phosphate  (cytoplasm)
   Genes: purT [b1849]

16. dihydroorotic acid (menaquinone-8) (DHORD5)
   (S)-Dihydroorotate + Menaquinone 8 => Menaquinol 8 + Orotate  (cytoplasm)
   Genes: pyrD [b0945]

17. orotidine-5'-phosphate decarboxylase (OMPDC), EC 4.1.1.23
   H+ + Orotidine 5'-phosphate => CO2 + UMP  (cytoplasm)
   Genes: pyrF [b1281]

18. phosphoribosylaminoimidazolesuccinocarboxamide synthase (PRASCSi), EC 6.3.2.6
   5-amino-1-(5-phospho-D-ribosyl)imidazole-4-carboxylate + L-Aspartate + ATP => (S)-2-[5-Amino-1-(5-phospho-D-ribosyl)imidazole-4-carboxamido]succinate + ADP + H+ + Phosphate  (cytoplasm)
   Genes: purC [b2476]

19. adenylosuccinate lyase (ADSL2r), EC 4.3.2.2
   (S)-2-[5-Amino-1-(5-phospho-D-ribosyl)imidazole-4-carboxamido]succinate <=> 5-Amino-1-(5-Phospho-D-ribosyl)imidazole-4-carboxamide + Fumarate  (cytoplasm)
   Genes: purB [b1131]

20. adenylsuccinate lyase (ADSL1r), EC 4.3.2.2
   N6-(1,2-Dicarboxyethyl)-AMP <=> AMP + Fumarate  (cytoplasm)
   Genes: purB [b1131]

21. Fumarate dependent DHORD (DHORDfum), EC 1.3.98.1
   (S)-Dihydroorotate + Fumarate => Orotate + Succinate  (cytoplasm)

22. adenylosuccinate synthase (ADSS), EC 6.3.4.4
   L-Aspartate + GTP + IMP => N6-(1,2-Dicarboxyethyl)-AMP + GDP + 2 H+ + Phosphate  (cytoplasm)
   Genes: purA [b4177]

23. GMP reductase (GMPR), EC 1.7.1.7
   GMP + 2 H+ + Nicotinamide adenine dinucleotide phosphate - reduced => IMP + Nicotinamide adenine dinucleotide phosphate + Ammonium  (cytoplasm)
   Genes: guaC [b0104]

24. IMP dehydrogenase (IMPD), EC 1.1.1.205
   H2O + IMP + Nicotinamide adenine dinucleotide => H+ + Nicotinamide adenine dinucleotide - reduced + Xanthosine 5'-phosphate  (cytoplasm)
   Genes: guaB [b2508]

25. GMP synthase (GMPS2), EC 6.3.5.2
   ATP + L-Glutamine + H2O + Xanthosine 5'-phosphate => AMP + L-Glutamate + GMP + 2 H+ + Diphosphate  (cytoplasm)
   Genes: guaA [b2507]

Genes: purB, purA, purH, purK, purE, pyrI, pyrB, pyrG, pyrD, pyrC, purN, purT, purF, guaC, guaA, guaB, pyrF, pyrE, purD, purM, purC, purL